SRR9205943.asm1 (Gibbons-Lab/2021_microbiome_course_data): Transport, Outer Membrane Porin
Organism: an organism or community that the file does not name
89 reactions and 5 genes.
The model file names no subsystems; reactions are grouped by the subsystem or pathway that their identifiers have in BiGG, VMH, KEGG or MetaCyc, so a group may be only a fragment of its pathway.

reaction | equation | compartment | EC | gene rule | PMID
23cAMP transport via diffusion (extracellular to periplasm) | 2',3'-Cyclic AMP [extracellular space] <=> 2',3'-Cyclic AMP [periplasm] | several | - | - | -
23cCMP transport via diffusion (extracellular to periplasm) | 2',3'-Cyclic CMP [extracellular space] <=> 2',3'-Cyclic CMP [periplasm] | several | - | - | -
23cGMP transport via diffusion (extracellular to periplasm) | 2',3'-Cyclic GMP [extracellular space] <=> 2',3'-Cyclic GMP [periplasm] | several | - | - | -
23cUMP transport via diffusion (extracellular to periplasm) | 2',3'-Cyclic UMP [extracellular space] <=> 2',3'-Cyclic UMP [periplasm] | several | - | - | -
LalaDgluMdap (tripeptide) transport via diffusion (extracellular to periplasm) | L-alanine-D-glutamate-meso-2,6-diaminoheptanedioate [extracellular space] <=> L-alanine-D-glutamate-meso-2,6-diaminoheptanedioate [periplasm] | several | - | - | -
N-Acetyl-D-glucosamine transport via diffusion (extracellular to periplasm) | N-Acetyl-D-glucosamine [extracellular space] <=> N-Acetyl-D-glucosamine [periplasm] | several | - | - | -
Adenine transport via diffusion (extracellular to periplasm) | Adenine [extracellular space] <=> Adenine [periplasm] | several | - | - | -
D-alanyl-D-alanine (DalaDala) transport via diffusion (extracellular to periplasm) | D-Alanyl-D-alanine [extracellular space] <=> D-Alanyl-D-alanine [periplasm] | several | - | - | -
L-alanine transport via diffusion (extracellular to periplasm) | L-Alanine [extracellular space] <=> L-Alanine [periplasm] | several | - | - | -
Allose transport via diffusion (extracellular to periplasm) | D-Allose [extracellular space] <=> D-Allose [periplasm] | several | - | - | -
GlcNAc-anhMurNAc transport via diffusion (extracellular to periplasm) | N-Acetyl-D-glucosamine(anhydrous)N-Acetylmuramic acid [extracellular space] <=> N-Acetyl-D-glucosamine(anhydrous)N-Acetylmuramic acid [periplasm] | several | - | - | -
L-arginine transport via diffusion (extracellular to periplasm) | L-Arginine [extracellular space] <=> L-Arginine [periplasm] | several | - | - | -
L-asparagine transport via diffusion (extracellular to periplasm) | L-Asparagine [extracellular space] <=> L-Asparagine [periplasm] | several | - | - | -
Arsenite transport via diffusion (extracellular to periplasm) | Arsenite [extracellular space] <=> Arsenite [periplasm] | several | - | - | -
Cadmium (Cd+2) transport via diffusion (extracellular to periplasm) | Cadmium [extracellular space] <=> Cadmium [periplasm] | several | - | - | -
Choline transport via diffusion (extracellular to periplasm) | Choline [extracellular space] <=> Choline [periplasm] | several | - | - | -
Cellobiose transport transport via diffusion extracellular to periplasm | Cellobiose [extracellular space] <=> Cellobiose [periplasm] | several | - | - | -
Chloramphenicol transport via diffusion (extracellular to periplasm) | Chloramphenicol [extracellular space] <=> Chloramphenicol [periplasm] | several | - | - | -
CO2 transport via diffusion (extracellular to periplasm) | CO2 [extracellular space] <=> CO2 [periplasm] | several | - | none (spontaneous) | -
L-carnitine transport via diffusion (extracellular to periplasm) | L-Carnitine [extracellular space] <=> L-Carnitine [periplasm] | several | - | - | -
D-Alanine transport via diffusion (extracellular to periplasm) | D-Alanine [extracellular space] <=> D-Alanine [periplasm] | several | - | - | -
DAMP transport via diffusion (extracellular to periplasm) | DAMP [extracellular space] <=> DAMP [periplasm] | several | - | - | -
D-arabinose transport via diffusion (extracellular to periplasm) | D Arabinose [extracellular space] <=> D Arabinose [periplasm] | several | - | - | -
Decanoate transport via diffusion (extracellular to periplasm) | Decanoate (n-C10:0) [extracellular space] <=> Decanoate (n-C10:0) [periplasm] | several | - | - | -
DCMP transport via diffusion (extracellular to periplasm) | DCMP [extracellular space] <=> DCMP [periplasm] | several | - | - | -
DGMP transport via diffusion (extracellular to periplasm) | DGMP [extracellular space] <=> DGMP [periplasm] | several | - | - | -
DIMP transport via diffusion (extracellular to periplasm) | DIMP C10H12N4O7P [extracellular space] <=> DIMP C10H12N4O7P [periplasm] | several | - | - | -
Doxorubicin transport via diffusion (extracellular to periplasm) | Doxorubicin [extracellular space] <=> Doxorubicin [periplasm] | several | - | - | -
Deoxyribose transport via diffusion extracellular to periplasm | Deoxyribose [extracellular space] <=> Deoxyribose [periplasm] | several | - | - | -
DTMP transport via diffusion (extracellular to periplasm) | DTMP [extracellular space] <=> DTMP [periplasm] | several | - | - | -
DUMP transport via diffusion (extracellular to periplasm) | DUMP [extracellular space] <=> DUMP [periplasm] | several | - | - | -
D-lactate transport via diffusion (extracellular to periplasm) | D-Lactate [extracellular space] <=> D-Lactate [periplasm] | several | - | - | -
Iron (II) transport via diffusion (extracellular to periplasm) | Fe2+ [extracellular space] <=> Fe2+ [periplasm] | several | - | k141_188_8 | -
D-fructose transport via diffusion (extracellular to periplasm) | D-Fructose [extracellular space] <=> D-Fructose [periplasm] | several | - | - | -
L-fucose transport via diffusion (extracellular to periplasm) | L-Fucose [extracellular space] <=> L-Fucose [periplasm] | several | - | - | -
Fusidic acid transport via diffusion (extracellular to periplasm) | Fusidic acid [extracellular space] <=> Fusidic acid [periplasm] | several | - | - | -
Glycerophoglycerol transport via diffusion (extracellular to periplasm) | Glycerophosphoglycerol [extracellular space] <=> Glycerophosphoglycerol [periplasm] | several | - | - | -
Beta D-galactose transport via diffusion (extracellular to periplasm) | Beta D-Galactose [extracellular space] <=> Beta D-Galactose [periplasm] | several | - | - | -
D-galactarte transport via diffusion (extracellular to periplasm) | D-Galactarate [extracellular space] <=> D-Galactarate [periplasm] | several | - | - | -
L-glutamine transport via diffusion (extracellular to periplasm) | L-Glutamine [extracellular space] <=> L-Glutamine [periplasm] | several | - | - | -
L-glutamate transport via diffusion (extracellular to periplasm) | L-Glutamate [extracellular space] <=> L-Glutamate [periplasm] | several | - | - | -
Glycine betaine transport via diffusion (extracellular to periplasm) | Glycine betaine [extracellular space] <=> Glycine betaine [periplasm] | several | - | - | -
Glycolate transport via diffusion (extracellular to periplasm) | Glycolate [extracellular space] <=> Glycolate [periplasm] | several | - | - | -
Hydrogen peroxide transport via diffusion (external) | Hydrogen peroxide [extracellular space] <=> Hydrogen peroxide [periplasm] | several | - | none (spontaneous) | -
H2O transport via diffusion (extracellular to periplasm) | H2O [extracellular space] <=> H2O [periplasm] | several | - | none (spontaneous) | -
H2s transport via diffusion (extracellular to periplasm) | Hydrogen sulfide [extracellular space] <=> Hydrogen sulfide [periplasm] | several | - | - | -
Hydrogen transport via diffusion (extracellular to periplasm) | Hydrogen [extracellular space] <=> Hydrogen [periplasm] | several | - | k141_434_2 and k141_98_2 | -
L-histidine transport via diffusion (extracellular to periplasm) | L-Histidine [extracellular space] <=> L-Histidine [periplasm] | several | - | - | -
Hexanoate transport via diffusion (extracellular to periplasm) | Hexanoate (n-C6:0) [extracellular space] <=> Hexanoate (n-C6:0) [periplasm] | several | - | - | -
L-isoleucine transport via diffusion (extracellular to periplasm) | L-Isoleucine [extracellular space] <=> L-Isoleucine [periplasm] | several | - | - | -
IMP transport via diffusion (extracellular to periplasm) | IMP [extracellular space] <=> IMP [periplasm] | several | - | - | -
Indole transport via diffusion (extracellular to periplasm) | Indole [extracellular space] <=> Indole [periplasm] | several | - | - | -
L-alanyl-D-glutamate transport via diffusion (extracellular to periplasm) | L-alanine-D-glutamate [extracellular space] <=> L-alanine-D-glutamate [periplasm] | several | - | - | -
L-alanyl-L-glutamate transport via diffusion (extracellular to periplasm) | L-alanine-L-glutamate [extracellular space] <=> L-alanine-L-glutamate [periplasm] | several | - | - | -
L-Lyxose transport via diffusion (extracellular to periplasm) | L-Lyxose [extracellular space] <=> L-Lyxose [periplasm] | several | - | - | -
L-lactate transport via diffusion (extracellular to periplasm) | L-Lactate [extracellular space] <=> L-Lactate [periplasm] | several | - | - | -
D-mannose transport via diffusion (extracellular to periplasm) | D-Mannose [extracellular space] <=> D-Mannose [periplasm] | several | - | - | -
Methanol transport via diffusion (extracellular to periplasm) | Methanol [extracellular space] <=> Methanol [periplasm] | several | - | none (spontaneous) | -
L-methionine transport via diffusion (extracellular to periplasm) | L-Methionine [extracellular space] <=> L-Methionine [periplasm] | several | - | - | -
Magnesium (Mg+2) transport via diffusion (extracellular to periplasm) | Magnesium [extracellular space] <=> Magnesium [periplasm] | several | - | k141_681_3 | -
Ammonia transport via diffusion (extracellular to periplasm) | Ammonium [extracellular space] <=> Ammonium [periplasm] | several | - | none (spontaneous) | -
Nitrite transport via diffusion (extracellular to periplasm) | Nitrite [extracellular space] <=> Nitrite [periplasm] | several | - | - | -
Nitrate transport via diffusion (extracellular to periplasm) | Nitrate [extracellular space] <=> Nitrate [periplasm] | several | - | - | -
Oxygen transport via diffusion (extracellular to periplasm) | O2 [extracellular space] <=> O2 [periplasm] | several | - | none (spontaneous) | -
Octanoate transport via diffusion (extracellular to periplasm) | Octanoate (n-C8:0) [extracellular space] <=> Octanoate (n-C8:0) [periplasm] | several | - | - | -
Ornithine transport via diffusion (extracellular to periplasm) | Ornithine [extracellular space] <=> Ornithine [periplasm] | several | - | - | -
Phenethylacetaldehyde transport via diffusion (extracellular to periplasm) | Phenylacetaldehyde [extracellular space] <=> Phenylacetaldehyde [periplasm] | several | - | - | -
Phenethylamine transport via diffusion (extracellular to periplasm) | Phenethylamine [extracellular space] <=> Phenethylamine [periplasm] | several | - | - | -
L-Prolinylglycine transport via diffusion (extracellular to periplasm) | L-Prolinylglycine [extracellular space] <=> L-Prolinylglycine [periplasm] | several | - | - | -
L-proline transport via diffusion (extracellular to periplasm) | L-Proline [extracellular space] <=> L-Proline [periplasm] | several | - | - | -
Ribose transport via diffusion (extracellular to periplasm) | D-Ribose [extracellular space] <=> D-Ribose [periplasm] | several | - | - | -
L-rhamnose transport via diffusion (extracellular to periplasm) | L-Rhamnose [extracellular space] <=> L-Rhamnose [periplasm] | several | - | - | -
Selenate transport via diffusion (extracellular to periplasm) | Selenate [extracellular space] <=> Selenate [periplasm] | several | - | - | -
L-serine transport via diffusion (extracellular to periplasm) | L-Serine [extracellular space] <=> L-Serine [periplasm] | several | - | - | -
Selenite transport via diffusion (extracellular to periplasm) | Selenite [extracellular space] <=> Selenite [periplasm] | several | - | - | -
Sulfite transport via diffusion (extracellular to periplasm) | Sulfite [extracellular space] <=> Sulfite [periplasm] | several | - | - | -
Sulfate transport via diffusion (extracellular to periplasm) | Sulfate [extracellular space] <=> Sulfate [periplasm] | several | - | k141_514_4 | -
Sucrose transport transport via diffusion (extracellular to periplasm) | Sucrose [extracellular space] <=> Sucrose [periplasm] | several | - | - | -
D-tartrate transport via diffusion (extracellular to periplasm) | D-tartrate [extracellular space] <=> D-tartrate [periplasm] | several | - | - | -
L-threonine transport via diffusion (extracellular to periplasm) | L-Threonine [extracellular space] <=> L-Threonine [periplasm] | several | - | - | -
Trehalose transport via diffusion (extracellular to periplasm) | Trehalose [extracellular space] <=> Trehalose [periplasm] | several | - | - | -
Thiosulfate transport via diffusion (extracellular to periplasm) | Thiosulfate [extracellular space] <=> Thiosulfate [periplasm] | several | - | - | -
Tetracycline transport via diffusion (extracellular to periplasm) | Tetracycline [extracellular space] <=> Tetracycline [periplasm] | several | - | - | -
UDP-D-glucuronate transport via diffusion (extracellular to periplasm) | UDP-D-glucuronate [extracellular space] <=> UDP-D-glucuronate [periplasm] | several | - | - | -
Uric acid transport | Urate [extracellular space] <=> Urate [periplasm] | several | - | - | -
Uracil transport via diffusion (extracellular to periplasm) | Uracil [extracellular space] <=> Uracil [periplasm] | several | - | - | -
L-valine transport via diffusion (extracellular to periplasm) | L-Valine [extracellular space] <=> L-Valine [periplasm] | several | - | - | -
XMP transport via diffusion (extracellular to periplasm) | Xanthosine 5'-phosphate [extracellular space] <=> Xanthosine 5'-phosphate [periplasm] | several | - | - | -
D-xylose transport via diffusion (extracellular to periplasm) | D-Xylose [extracellular space] <=> D-Xylose [periplasm] | several | - | - | -

Genes: k141_188_8, k141_434_2, k141_98_2, k141_681_3, k141_514_4